One subsystem of BL7 (wtscott31/megasphaera-mjr8396c-gem), a genome-scale metabolic model of an organism or community that the file does not name: 6 reactions and 2 genes.

- ATP + Glucose-1-phosphate <-> PPi + ADPglucose in the cytosol. ATP:alpha-D-glucose-1-phosphate adenylyltransferase (EC 2.7.7.27), no gene assigned. KEGG R00948; MetaNetX MNXR100243.
- Glucose-1-phosphate <-> D-glucose-6-phosphate in the cytosol. alpha-D-Glucose 1-phosphate 1,6-phosphomutase (EC 5.4.2.2), encoded by APHX01000006_1_14. KEGG R08639; MetaNetX MNXR102548.
- Ribose 1-phosphate <-> ribose-5-phosphate in the cytosol. D-Ribose 1,5-phosphomutase (EC 5.4.2.2), encoded by APHX01000006_1_14 or APHX01000031_1_2. MetaNetX MNXR106810.
- alpha-D-Hexose 1-phosphate <-> alpha-D-Hexose 6-phosphate in the cytosol. alpha-D-Hexose 1-phosphate 1,6-phosphomutase (EC 5.4.2.2), encoded by APHX01000006_1_14. KEGG R03319; MetaNetX MNXR108091.
- Glucose-1-phosphate <-> beta-D-Glucose 6-phosphate in the cytosol. alpha-D-glucose 1,6-phosphomutase (EC 5.4.2.2), encoded by APHX01000006_1_14.
- Ribose 1-phosphate <-> alpha-D-Ribose 5-phosphate in the cytosol. D-Ribose 1,5-phosphomutase (EC 5.4.2.2), encoded by APHX01000006_1_14 or APHX01000031_1_2.

Subsystem: glucosylglycerol biosynthesis